One subsystem of E. coli iJR904 (bioasp/meneco-pp), a genome-scale metabolic model of an organism or community that the file does not name: 9 reactions.
The model file names no subsystems; reactions are grouped by the subsystem or pathway that their identifiers have in BiGG, VMH, KEGG or MetaCyc, so a group may be only a fragment of its pathway.

1. Alanine racemase, EC 5.1.1.1
   ala-L <=> ala-D  (cytosol)

2. D-Amino acid dehydrogenase, EC 1.4.99.1
   ala-D + FAD + H2O => Pyruvate + FADH2 + Ammonium  (cytosol)

3. L-alanine transaminase, EC 2.6.1.2
   2-Oxoglutarate + ala-L <=> Pyruvate + glu-L  (cytosol)

4. Aspartate transaminase, EC 2.6.1.1
   2-Oxoglutarate + asp-L <=> glu-L + Oxaloacetate  (cytosol)

5. L-asparaginase, EC 3.5.1.1, 3.5.1.38, 3.5.5.4
   asn-L + H2O => asp-L + Ammonium  (periplasm)

6. L-asparaginase, EC 3.5.1.1, 3.5.1.38, 3.5.5.4
   asn-L + H2O => asp-L + Ammonium  (cytosol)

7. Asparagine synthase (glutamine-hydrolysing), EC 6.3.5.4
   asp-L + ATP C10H12N5O13P3 + gln-L + H2O => H+ + glu-L + Diphosphate + asn-L + AMP C10H12N5O7P  (cytosol)

8. Asparagine synthetase, EC 6.3.1.1, 6.3.5.4
   asp-L + ATP C10H12N5O13P3 + Ammonium => H+ + Diphosphate + asn-L + AMP C10H12N5O7P  (cytosol)

9. L-aspartase, EC 4.3.1.1
   asp-L => Ammonium + Fumarate  (cytosol)

Subsystem: Alanine and Aspartate Metabolism